Diaphorobacter-nitroreducens (paromita98/RECONSTRUCTION-OF-GENOME-SCALE-METABOLIC-MODEL): glycogen biosynthesis III (from alpha-maltose 1-phosphate)
Organism: Diaphorobacter nitroreducens
11 reactions.

reaction | equation | compartment | EC | gene rule | PMID
alpha-D-Glucose 1-phosphate 1,6-phosphomutase | Glucose-1-phosphate <=> D-glucose-6-phosphate | cytosol | 5.4.2.2, 2.7.5.1 | - | -
D-Ribose 1,5-phosphomutase | Ribose 1-phosphate <=> ribose-5-phosphate | cytosol | 5.4.2.2, 2.7.5.1 | - | -
Trehalose-6-phosphate phosphohydrolase | H2O + Trehalose 6-phosphate => Phosphate + TRHL | cytosol | 3.1.3.12 | - | -
alpha-D-Hexose 1-phosphate 1,6-phosphomutase | alpha-D-Hexose 1-phosphate <=> alpha-D-Hexose 6-phosphate | cytosol | 5.4.2.2, 2.7.5.1 | - | -
alpha-D-glucose 1,6-phosphomutase | Glucose-1-phosphate <=> beta-D-Glucose 6-phosphate | cytosol | 5.4.2.2, 2.7.5.1 | - | -
D-Ribose 1,5-phosphomutase | Ribose 1-phosphate <=> alpha-D-Ribose 5-phosphate | cytosol | 5.4.2.2, 2.7.5.1 | - | -
6-O-mycolyl-trehalose-6-phosphatase | H2O + 6-O-mycolyl-trehalose-6-phosphate-c0 => Phosphate + alpha,alpha'-Trehalose 6-mycolate | cytosol | 3.1.3.12 | - | -
6-O-cis-methoxy-mycolyl-trehalose-6-phosphatase | H2O + 6-O-cis-methoxy-mycolyl-trehalose 6-phosphate => Phosphate + trehalose-cis-methoxy-mono-mycolate | cytosol | 3.1.3.12 | - | -
6-O-trans-methoxy-mycolyl-trehalose-6-phosphatase | H2O + 6-O-trans-methoxy-mycolyl-trehalose 6-phosphate => Phosphate + trehalose-trans-methoxy-mono-mycolate | cytosol | 3.1.3.12 | - | -
6-O-cis-keto-mycolyl-trehalose-6-phosphatase | H2O + 6-O-cis-keto-mycolyl-trehalose 6-phosphate => Phosphate + trehalose-cis-keto-mono-mycolate | cytosol | 3.1.3.12 | - | -
6-O-trans-keto-mycolyl-trehalose-6-phosphatase | H2O + 6-O-trans-keto-mycolyl-trehalose 6-phosphate => Phosphate + trehalose-trans-keto-mono-mycolate | cytosol | 3.1.3.12 | - | -